SRR22360842_bin.8 (ParkinsonLab/Chicken_microbiome): L-lactaldehyde degradation (anaerobic)
Organism: an organism or community that the file does not name
4 reactions and 1 gene.

1. 1,2-Ethanediol:NAD+ oxidoreductase, EC 1.1.1.77
   NAD + 1,2-Ethanediol ⇌ H+ + NADH + Glycolaldehyde  (cytosol)
   Genes: k141_39189_8090_6960
   KEGG R01781; MetaNetX MNXR107167

2. Propane-1,2-diol:NAD+ oxidoreductase, EC 1.1.1.77
   NAD + 1,2-Propanediol ⇌ H+ + NADH + L-Lactaldehyde  (cytosol)
   Genes: k141_39189_8090_6960
   KEGG R02257; MetaNetX MNXR107413

3. (S)-Propane-1,2-diol:NAD+ oxidoreductase, EC 1.1.1.77
   NAD + (2S)-propane-1,2-diol ⇌ H+ + NADH + L-Lactaldehyde  (cytosol)
   Genes: k141_39189_8090_6960

4. (R)-Propane-1,2-diol:NAD+ oxidoreductase, EC 1.1.1.77
   NAD + (R)-1,2-Propanediol ⇌ H+ + NADH + D-Lactaldehyde  (cytosol)
   Genes: k141_39189_8090_6960
   KEGG R03080; MetaNetX MNXR95713